# Nitrogen metabolism - Streptomyces sp. CMC78
KEGG pathway stcm00910
Organism: Streptomyces sp. CMC78 (Prokaryotes > Bacteria > Actinomycetota > Streptomyces)
Derived from the reference map by orthology, which does not show that the pathway is active here.
Only part of this genome's gene assignments is listed here.
Class: Metabolism > Energy metabolism

## Assimilatory nitrate reduction, nitrate => ammonia (module M00531, partly present)
1. Nitrate <=> Nitrite. Nitrite + Acceptor + H2O <=> Nitrate + Reduced acceptor (R00798, EC 1.7.99.-). Catalysed by assimilatory nitrate reductase catalytic subunit: nasC (SCMC78_43520).
2. Nitrite => Ammonia. Ammonia + 3 NAD+ + 2 H2O <=> Nitrite + 3 NADH + 3 H+ (R00787, EC 1.7.1.15). Catalysed by nitrite reductase (NADH) small subunit: nirD (SCMC78_52570).

## Further reactions
Ammonia => L-Glutamine. ATP + L-Glutamate + Ammonia <=> ADP + Orthophosphate + L-Glutamine (R00253, EC 6.3.1.2). Catalysed by glutamine synthetase: glnA_1 (SCMC78_54990), SCMC78_55390, glnA_2 (SCMC78_55540), glnA4 (SCMC78_69180).
L-Glutamate <=> Ammonia. L-Glutamate + NAD+ + H2O <=> 2-Oxoglutarate + Ammonia + NADH + H+ (R00243, EC 1.4.1.2). Catalysed by glutamate dehydrogenase: SCMC78_46960.
L-Glutamate <=> Ammonia. L-Glutamate + NADP+ + H2O <=> 2-Oxoglutarate + Ammonia + NADPH + H+ (R00248, EC 1.4.1.13, 1.4.1.4). Catalysed by glutamate dehydrogenase (NADP+): gdhA (SCMC78_24350); glutamate synthase (NADPH) large chain: gltB (SCMC78_57440).
L-Glutamine => L-Glutamate. 2 L-Glutamate + NADP+ <=> L-Glutamine + 2-Oxoglutarate + NADPH + H+ (R00114, EC 1.4.1.13). Catalysed by glutamate synthase (NADPH) large chain: gltB.
